Phenylalanine metabolism in Akkermansia sp KLE1798
Subsystem of AGORA2 Akkermansia sp KLE1798, a genome-scale metabolic model of Akkermansia sp KLE1798, version 2.01. It holds 10 reactions and 10 genes.

1. 3-deoxy-D-arabino-heptulosonate 7-phosphate synthetase, EC 4.1.2.15
   D-Erythrose 4-phosphate + Water + Phosphoenolpyruvate → 2-Dehydro-3-deoxy-D-arabino-heptonate 7-phosphate + hydrogenphosphate  (cytosol)
   Genes: unknown genes and HMPREF3039_RS04280

2. 3-dehydroquinate synthase, EC 4.2.3.4
   2-Dehydro-3-deoxy-D-arabino-heptonate 7-phosphate → 3-Dehydroquinate + hydrogenphosphate  (cytosol)
   Genes: HMPREF3039_RS03170 or HMPREF3039_RS12160

3. 3-dehydroquinate dehydratase, irreversible, EC 4.2.1.10
   3-Dehydroquinate → 3-Dehydroshikimate + Water  (cytosol)
   Genes: HMPREF3039_RS05775

4. shikimate dehydrogenase, EC 1.1.1.25
   3-Dehydroshikimate + proton + Nicotinamide adenine dinucleotide phosphate - reduced ⇌ Nicotinamide adenine dinucleotide phosphate + Shikimate  (cytosol)
   Genes: HMPREF3039_RS11650

5. shikimate kinase, EC 2.7.1.71
   ATP + Shikimate → ADP + proton + Shikimate 5-phosphate  (cytosol)
   Genes: HMPREF3039_RS10145

6. 3-phosphoshikimate 1-carboxyvinyltransferase, EC 2.5.1.19
   Phosphoenolpyruvate + Shikimate 5-phosphate ⇌ 5-O-(1-Carboxyvinyl)-3-phosphoshikimate + hydrogenphosphate  (cytosol)
   Genes: HMPREF3039_RS00800

7. chorismate synthase, EC 4.2.3.5
   5-O-(1-Carboxyvinyl)-3-phosphoshikimate → chorismate + hydrogenphosphate  (cytosol)
   Genes: HMPREF3039_RS00820

8. L-arogenate:2-oxoglutarate aminotransferase, EC 2.6.1.57
   L-Arogenate + Oxaloacetate ⇌ L-aspartate + Prephenate  (cytosol)
   Genes: HMPREF3039_RS00890

9. prephenate dehydratase, EC 4.2.1.51
   proton + Prephenate → Carbon dioxide + Water + keto-phenylpyruvate  (cytosol)
   Genes: HMPREF3039_RS08875

10. Phenylalanine Transaminase, EC 2.6.1.1, 2.6.1.42, 2.6.1.5, 2.6.1.57, 2.6.1.58, 2.6.1.9
   2-Oxoglutarate + L-phenylalanine ⇌ L-glutamate + keto-phenylpyruvate  (cytosol)
   Genes: unknown gene and HMPREF3039_RS00890